Cardiolipin Biosynthesis CL(20:4(5Z,8Z,11Z,14Z)/18:0/20:3(11Z,14Z,17Z)/20:4(5Z,8Z,11Z,14Z)) (SMP0694823)

Organism: Rattus norvegicus
Category: Metabolite Pathway / Metabolic

Description:
Cardiolipin (CL) is an important component of the inner mitochondrial membrane where it constitutes about 20% of the total lipid composition. It is essential for the optimal function of numerous enzymes that are involved in mitochondrial energy metabolism (Wikipedia). Cardiolipin biosynthesis occurs mainly in the mitochondria, but there also exists an alternative synthesis route for CDP-diacylglycerol that takes place in the endoplasmic reticulum. This second route may supplement this pathway. All membrane-localized enzymes are coloured dark green in the image. First, dihydroxyacetone phosphate (or glycerone phosphate) from glycolysis is used by the cytosolic enzyme glycerol-3-phosphate dehydrogenase [NAD(+)] to synthesize sn-glycerol 3-phosphate. Second, the mitochondrial outer membrane enzyme glycerol-3-phosphate acyltransferase esterifies an acyl-group to the sn-1 position of sn-glycerol 3-phosphate to form 1-acyl-sn-glycerol 3-phosphate (lysophosphatidic acid or LPA). Third, the enzyme 1-acyl-sn-glycerol-3-phosphate acyltransferase converts LPA into phosphatidic acid (PA or 1,2-diacyl-sn-glycerol 3-phosphate) by esterifying an acyl-group to the sn-2 position of the glycerol backbone. PA is then transferred to the inner mitochondrial membrane to continue cardiolipin synthesis. Fourth, magnesium-dependent phosphatidate cytidylyltransferase catalyzes the conversion of PA into CDP-diacylglycerol. Fifth, CDP-diacylglycerol--glycerol-3-phosphate 3-phosphatidyltransferase synthesizes phosphatidylglycerophosphate (PGP). Sixth, phosphatidylglycerophosphatase and protein-tyrosine phosphatase dephosphorylates PGP to form phosphatidylglycerol (PG). Last, cardiolipin synthase catalyzes the synthesis of cardiolipin by transferring a phosphatidyl group from a second CDP-diacylglycerol to PG. It requires a divalent metal cation cofactor.

References:
PMID 15057822, PMID 22673903, PMID 15489334, PMID 15632090